Generated by homology with MetaCyc database (JunGeng/Microbiota-D3): L-isoleucine biosynthesis III
Organism: Eubacterium ventriosum ATCC 27560
3 reactions and 4 genes.

reaction | equation | compartment | EC | gene rule | PMID
(S)-2-aceto-2-hydroxybutanoate synthase;acetohydroxybutanoate synthase;pyruvate:2-oxobutanoate acetaldehydetransferase (decarboxylating) | 2-oxobutanoate + H+ + pyruvate -> (S)-2-aceto-2-hydroxybutanoate + CO2 | system | 2.2.1.6 | ilvN [WP_005360691.1] or WP_040446031.1 | -
(R)-2,3-dihydroxy-3-methylpentanoate isomeroreductase;(R)-2,3-dihydroxy-3-methylpentanoate:NADP+ oxidoreductase (isomerizing) | (S)-2-aceto-2-hydroxybutanoate + NADPH + H+ -> (R)-2,3-dihydroxy-3-methylpentanoate + NADP+ | system | 1.1.1.86 | ilvC [WP_040446384.1] | -
2,3-dihydroxy-3-methylvalerate hydro-lyase;(R)-2,3-dihydroxy-3-methylpentanoate dehydratase;dihydroxy-acid dehydratase | (R)-2,3-dihydroxy-3-methylpentanoate -> (S)-3-methyl-2-oxopentanoate + H2O | system | 4.2.1.9 | ilvD [WP_005359444.1] | -

Genes: ilvD, ilvN, WP_040446031.1, ilvC